One subsystem of agita_genomic (mishakula-group/Dechloromonas_agitata_GSM), a genome-scale metabolic model of an organism or community that the file does not name: 3 reactions and 2 genes.

reaction | equation | compartment | EC | gene rule | PMID
D-mannose-6-phosphate aldose-ketose-isomerase | D-mannose-6-phosphate-c0 <-> D-fructose-6-phosphate | cytosol | 5.3.1.8 | NZ_KI912532_1_2814150_2812711 | -
D-mannose 6-phosphate 1,6-phosphomutase | D-mannose-6-phosphate-c0 <-> D-Mannose1-phosphate-c0 | cytosol | 5.4.2.8, 2.7.5.7 | NZ_KI912532_1_3613398_3614762 | -
D-mannose-6-phosphate aldose-ketose-isomerase | D-mannose-6-phosphate-c0 <-> beta-D-Fructose 6-phosphate-c0 | cytosol | 5.3.1.8 | NZ_KI912532_1_2814150_2812711 | -

Subsystem: beta-(1,4)-mannan degradation